One subsystem of BtaSBML2964 (kaist-sbml/BtaSBML2964), a genome-scale metabolic model of Homo sapiens: 51 reactions and 36 genes.

- alpha-tocotrienol + monodehydroascorbate <-> alpha-tocotrienoxyl radical + ascorbate in the cytosol. MAR06423, no gene assigned. PMID 11160563.
- alpha-tocotrienol + H+ + NADPH + O2 -> 13-hydroxy-alpha-tocotrienol + H2O + NADP+ in the cytosol. MAR06426 (EC 1.14.13.30), encoded by CYP4F2 or CYP4F22 or CYP4F3. PMID 11997390, 10191290, 12368403, 11997390, 10191290, 12368403.
- 13-hydroxy-alpha-tocotrienol + H+ + 2 NADPH + 2 O2 -> 13-carboxy-alpha-tocotrienol + 3 H2O + 2 NADP+ in the cytosol. MAR06428 (EC 1.14.13.30), encoded by CYP4F2 or CYP4F22 or CYP4F3. PMID 10191290, 11997390, 12368403, 11997390, 12368403, 10191290.
- alpha-tocotrienol + H+ + NADPH + O2 -> 13-hydroxy-alpha-tocotrienol + H2O + NADP+ in the endoplasmic reticulum. MAR06427 (EC 1.14.13.30), encoded by CYP4F2 or CYP4F22 or CYP4F3. PMID 11997390, 10191290, 12368403, 11997390, 10191290, 12368403.
- 13-hydroxy-alpha-tocotrienol + H+ + 2 NADPH + 2 O2 -> 13-carboxy-alpha-tocotrienol + 3 H2O + 2 NADP+ in the endoplasmic reticulum. MAR06429 (EC 1.14.13.30), encoded by CYP4F2 or CYP4F22 or CYP4F3. PMID 10191290, 11997390, 12368403, 11997390, 12368403, 10191290.
- 13-carboxy-alpha-tocotrienol + ATP + CoA + 2 H2O + NAD+ -> 11-carboxy-alpha-tocotrienol + AMP + 2 H+ + NADH + PPi + propanoyl-CoA in the mitochondria. MAR06432 (EC 1.1.1.35, 1.3.3.6, 2.3.1.154, 2.3.1.16, 3.1.2.2, 4.2.1.17, 5.1.99.4, 6.2.1.-), encoded by (SLC27A2 and ACOT8) or (HSD17B10 and ACAA1) or (HADHB and HADHA) or (HADH and SLC27A2) or SLC27A3 or AMACR or ACOT4 or ACOX3 or ACSF2 or ACOT7 or HSD17B4 or ACOX1 or ECHS1 or SLC27A1 or AASDH or ACSF3 or ACOT2 or ACAA2 or SLC27A4 or BAAT.
- 11-carboxy-alpha-tocotrienol + ATP + CoA + 2 H2O + NAD+ + O2 -> 9-carboxy-alpha-tocotrienol + acetyl-CoA + AMP + 2 H+ + H2O2 + NADH + PPi in the mitochondria. MAR06433 (EC 1.1.1.35, 1.3.1.34, 1.3.3.6, 2.3.1.16, 3.1.2.2, 3.1.2.27, 4.2.1.17, 5.1.99.4, 5.3.3.8, 6.2.1.-), encoded by (SLC27A2 and ACOT8) or (HSD17B10 and ACAA1) or (HADHB and HADHA) or (HADH and SLC27A2) or ACOT4 or ACSF2 or ECI1 or ACSF3 or SLC27A3 or ACOX3 or ECHS1 or ECI2 or DECR1 or ACOT2 or AMACR or HSD17B4 or ACOX1 or SLC27A4 or ACAA2 or DECR2 or ACOT7 or AASDH or SLC27A1 or BAAT.
- 9-carboxy-alpha-tocotrienol + ATP + CoA + 2 H2O + NAD+ -> 7-carboxy-alpha-tocotrienol + AMP + 2 H+ + NADH + PPi + propanoyl-CoA in the mitochondria. MAR06434, no gene assigned.
- 7-carboxy-alpha-tocotrienol + ATP + CoA + 2 H2O + O2 -> 5-carboxy-alpha-chromanol + acetyl-CoA + AMP + H+ + H2O2 + PPi in the mitochondria. MAR06435 (EC 1.1.1.35, 1.3.1.34, 1.3.3.6, 2.3.1.16, 3.1.2.2, 3.1.2.27, 4.2.1.17, 5.1.99.4, 5.3.3.8, 6.2.1.-), encoded by (SLC27A2 and ACOT8) or (HSD17B10 and ACAA1) or (HADHB and HADHA) or (HADH and SLC27A2) or ACOT4 or ACSF2 or ECI1 or ACSF3 or SLC27A3 or ACOX3 or ECHS1 or ECI2 or DECR1 or ACOT2 or AMACR or HSD17B4 or ACOX1 or SLC27A4 or ACAA2 or DECR2 or ACOT7 or AASDH or SLC27A1 or BAAT.
- 5-carboxy-alpha-chromanol + ATP + CoA + 2 H2O + NAD+ + O2 -> 3-carboxy-alpha-chromanol + AMP + 2 H+ + H2O2 + NADH + PPi + propanoyl-CoA in the mitochondria. MAR06436 (EC 1.1.1.35, 1.3.3.6, 2.3.1.154, 2.3.1.16, 3.1.2.2, 4.2.1.17, 5.1.99.4, 6.2.1.-), encoded by (SLC27A2 and ACOT8) or (HSD17B10 and ACAA1) or (HADHB and HADHA) or (HADH and SLC27A2) or SLC27A3 or AMACR or ACOT4 or ACOX3 or ACSF2 or ACOT7 or HSD17B4 or ACOX1 or ECHS1 or SLC27A1 or AASDH or ACSF3 or ACOT2 or ACAA2 or SLC27A4 or BAAT.
- gamma-tocotrienol + H+ + NADPH + O2 -> 13-hydroxy-gamma-tocotrienol + H2O + NADP+ in the cytosol. MAR06441 (EC 1.14.13.30), encoded by CYP4F2 or CYP4F22 or CYP4F3. PMID 11997390, 10191290, 12368403, 11997390, 10191290, 12368403.
- 13-hydroxy-gamma-tocotrienol + H+ + 2 NADPH + 2 O2 -> 13-carboxy-gamma-tocotrienol + 3 H2O + 2 NADP+ in the cytosol. MAR06443 (EC 1.14.13.30), encoded by CYP4F2 or CYP4F22 or CYP4F3. PMID 11997390, 10191290, 12368403, 11997390, 10191290, 12368403.
- gamma-tocotrienol + H+ + NADPH + O2 -> 13-hydroxy-gamma-tocotrienol + H2O + NADP+ in the endoplasmic reticulum. MAR06442 (EC 1.14.13.30), encoded by CYP4F2 or CYP4F22 or CYP4F3. PMID 11997390, 10191290, 12368403, 11997390, 10191290, 12368403.
- 13-hydroxy-gamma-tocotrienol + H+ + 2 NADPH + 2 O2 -> 13-carboxy-gamma-tocotrienol + 3 H2O + 2 NADP+ in the endoplasmic reticulum. MAR06444 (EC 1.14.13.30), encoded by CYP4F2 or CYP4F22 or CYP4F3. PMID 11997390, 10191290, 12368403, 11997390, 10191290, 12368403.
- 13-carboxy-gamma-tocotrienol + ATP + CoA + 2 H2O + NAD+ -> 11-carboxy-gamma-tocotrienol + AMP + 2 H+ + NADH + PPi + propanoyl-CoA in the mitochondria. MAR06447, no gene assigned.
- 11-carboxy-gamma-tocotrienol + ATP + CoA + 2 H2O + NAD+ + O2 -> 9-carboxy-gamma-tocotrienol + acetyl-CoA + AMP + 2 H+ + H2O2 + NADH + PPi in the mitochondria. MAR06448 (EC 1.1.1.35, 1.3.1.34, 1.3.3.6, 2.3.1.16, 3.1.2.2, 3.1.2.27, 4.2.1.17, 5.1.99.4, 5.3.3.8, 6.2.1.-), encoded by (SLC27A2 and ACOT8) or (HSD17B10 and ACAA1) or (HADHB and HADHA) or (HADH and SLC27A2) or ACOT4 or ACSF2 or ECI1 or ACSF3 or SLC27A3 or ACOX3 or ECHS1 or ECI2 or DECR1 or ACOT2 or AMACR or HSD17B4 or ACOX1 or SLC27A4 or ACAA2 or DECR2 or ACOT7 or AASDH or SLC27A1 or BAAT.
- 9-carboxy-gamma-tocotrienol + ATP + CoA + 2 H2O + NAD+ -> 7-carboxy-gamma-tocotrienol + AMP + 2 H+ + NADH + PPi + propanoyl-CoA in the mitochondria. MAR06450 (EC 1.1.1.35, 1.3.3.6, 2.3.1.154, 2.3.1.16, 3.1.2.2, 4.2.1.17, 5.1.99.4, 6.2.1.-), encoded by (SLC27A2 and ACOT8) or (HSD17B10 and ACAA1) or (HADHB and HADHA) or (HADH and SLC27A2) or SLC27A3 or AMACR or ACOT4 or ACOX3 or ACSF2 or ACOT7 or HSD17B4 or ACOX1 or ECHS1 or SLC27A1 or AASDH or ACSF3 or ACOT2 or ACAA2 or SLC27A4 or BAAT.
- 7-carboxy-gamma-tocotrienol + ATP + CoA + 2 H2O + O2 -> 5-carboxy-gamma-chromanol + acetyl-CoA + AMP + H+ + H2O2 + PPi in the mitochondria. MAR06451 (EC 1.1.1.35, 1.3.1.34, 1.3.3.6, 2.3.1.16, 3.1.2.2, 3.1.2.27, 4.2.1.17, 5.1.99.4, 5.3.3.8, 6.2.1.-), encoded by (SLC27A2 and ACOT8) or (HSD17B10 and ACAA1) or (HADHB and HADHA) or (HADH and SLC27A2) or ACOT4 or ACSF2 or ECI1 or ACSF3 or SLC27A3 or ACOX3 or ECHS1 or ECI2 or DECR1 or ACOT2 or AMACR or HSD17B4 or ACOX1 or SLC27A4 or ACAA2 or DECR2 or ACOT7 or AASDH or SLC27A1 or BAAT.
- 5-carboxy-gamma-chromanol + ATP + CoA + 2 H2O + NAD+ + O2 -> AMP + gamma-carboxyethyl-hydroxychroman + 2 H+ + H2O2 + NADH + PPi + propanoyl-CoA in the mitochondria. MAR06453 (EC 1.1.1.35, 1.3.3.6, 2.3.1.154, 2.3.1.16, 3.1.2.2, 4.2.1.17, 5.1.99.4, 6.2.1.-), encoded by (SLC27A2 and ACOT8) or (HSD17B10 and ACAA1) or (HADHB and HADHA) or (HADH and SLC27A2) or SLC27A3 or AMACR or ACOT4 or ACOX3 or ACSF2 or ACOT7 or HSD17B4 or ACOX1 or ECHS1 or SLC27A1 or AASDH or ACSF3 or ACOT2 or ACAA2 or SLC27A4 or BAAT.
- 5-nitro-gamma-tocopherol <-> gamma-tocopheroxyl-radical + nitrite in the cytosol. MAR06459, no gene assigned. PMID 11890747, 9789014.
- gamma-tocopheroxyl-radical + H+ <-> gamma-tocopherol in the cytosol. MAR06456, no gene assigned. PMID 9789014.
- 5-nitro-gamma-tocopherol + H2O <-> gamma-tocopherol + H+ + peroxynitrite in the cytosol. MAR06460, no gene assigned. PMID 11890747.
- gamma-tocopherol + H+ + NADPH + O2 -> 13-hydroxy-gamma-tocopherol + H2O + NADP+ in the cytosol. MAR06464 (EC 1.14.13.30), encoded by CYP4F2 or CYP4F22 or CYP4F3. PMID 11997390.
- 13-hydroxy-gamma-tocopherol + H+ + 2 NADPH + 2 O2 -> 13-carboxy-gamma-tocopherol + 3 H2O + 2 NADP+ in the cytosol. MAR06466 (EC 1.14.13.30), encoded by CYP4F2 or CYP4F22 or CYP4F3. PMID 11997390.
- 8alpha-hydroxy-gamma-tocopherone <-> gamma-tocopheroxyl-radical + hydroxide in the cytosol. MAR06457, no gene assigned. PMID 10385606, 9789014, 11722951.
- gamma-tocopheroxyl-radical + H2O <-> 8alpha-hydroxy-gamma-tocopherone + H+ in the cytosol. MAR04007 (EC 1.3.3.6), no gene assigned. PMID 10385606, 11722951, 9789014.
- 8alpha-hydroxy-gamma-tocopherone <-> gamma-tocopheryl-quinone in the cytosol. MAR06458, no gene assigned. PMID 9789014, 11722951.
- nitrosoperoxycarbonate -> CO2 + peroxynitrite in the cytosol. MAR06461, no gene assigned. PMID 9425126.
- gamma-tocopherol + H+ + NADPH + O2 -> 13-hydroxy-gamma-tocopherol + H2O + NADP+ in the endoplasmic reticulum. MAR06465 (EC 1.14.13.30), encoded by CYP4F2 or CYP4F22 or CYP4F3. PMID 11997390.
- 13-hydroxy-gamma-tocopherol + H+ + 2 NADPH + 2 O2 -> 13-carboxy-gamma-tocopherol + 3 H2O + 2 NADP+ in the endoplasmic reticulum. MAR06467 (EC 1.14.13.30), encoded by CYP4F2 or CYP4F22 or CYP4F3. PMID 11997390.
- 13-carboxy-gamma-tocopherol + ATP + CoA + 2 H2O + NAD+ + O2 -> 11-carboxy-gamma-chromanol + AMP + 2 H+ + H2O2 + NADH + PPi + propanoyl-CoA in the mitochondria. MAR06470, no gene assigned.
- 11-carboxy-gamma-chromanol + ATP + CoA + 2 H2O + NAD+ + O2 -> 9-carboxy-gamma-chromanol + acetyl-CoA + AMP + 2 H+ + H2O2 + NADH + PPi in the mitochondria. MAR06471 (EC 1.1.1.35, 1.3.3.6, 2.3.1.154, 2.3.1.16, 3.1.2.2, 4.2.1.17, 5.1.99.4, 6.2.1.-), encoded by (SLC27A2 and ACOT8) or (HSD17B10 and ACAA1) or (HADHB and HADHA) or (HADH and SLC27A2) or SLC27A3 or AMACR or ACOT4 or ACOX3 or ACSF2 or ACOT7 or HSD17B4 or ACOX1 or ECHS1 or SLC27A1 or AASDH or ACSF3 or ACOT2 or ACAA2 or SLC27A4 or BAAT.
- 9-carboxy-gamma-chromanol + ATP + CoA + 2 H2O + NAD+ + O2 -> 7-carboxy-gamma-chromanol + AMP + 2 H+ + H2O2 + NADH + PPi + propanoyl-CoA in the mitochondria. MAR06472 (EC 1.1.1.35, 1.3.3.6, 2.3.1.154, 2.3.1.16, 3.1.2.2, 4.2.1.17, 5.1.99.4, 6.2.1.-), encoded by (SLC27A2 and ACOT8) or (HSD17B10 and ACAA1) or (HADHB and HADHA) or (HADH and SLC27A2) or SLC27A3 or AMACR or ACOT4 or ACOX3 or ACSF2 or ACOT7 or HSD17B4 or ACOX1 or ECHS1 or SLC27A1 or AASDH or ACSF3 or ACOT2 or ACAA2 or SLC27A4 or BAAT.
- 7-carboxy-gamma-chromanol + ATP + CoA + 2 H2O + NAD+ + O2 -> 5-carboxy-gamma-chromanol + acetyl-CoA + AMP + 2 H+ + H2O2 + NADH + PPi in the mitochondria. MAR06473 (EC 1.1.1.35, 1.3.3.6, 2.3.1.154, 2.3.1.16, 3.1.2.2, 4.2.1.17, 5.1.99.4, 6.2.1.-), encoded by (SLC27A2 and ACOT8) or (HSD17B10 and ACAA1) or (HADHB and HADHA) or (HADH and SLC27A2) or SLC27A3 or AMACR or ACOT4 or ACOX3 or ACSF2 or ACOT7 or HSD17B4 or ACOX1 or ECHS1 or SLC27A1 or AASDH or ACSF3 or ACOT2 or ACAA2 or SLC27A4 or BAAT.
- alpha-tocopherol + H+ + NADPH + O2 -> 13-hydroxy-alpha-tocopherol + H2O + NADP+ in the cytosol. MAR06476 (EC 1.14.13.30), encoded by CYP4F2 or CYP4F22 or CYP4F3. PMID 11997390.
- 13-hydroxy-alpha-tocopherol + H+ + 2 NADPH + 2 O2 -> 13-carboxy-alpha-tocopherol + 3 H2O + 2 NADP+ in the cytosol. MAR06478 (EC 1.14.13.30), encoded by CYP4F2 or CYP4F22 or CYP4F3. PMID 11997390.
- alpha-tocopheryl hydroquinone [cytosol] + ubiquinone [mitochondria] <-> alpha-tocopheryl quinone [cytosol] + ubiquinol [mitochondria]. MAR06500, no gene assigned. PMID 9223282, 9223282.
- 8alpha-hydroxytocopherone <-> alpha-tocopheryl quinone in the cytosol. MAR06501, no gene assigned. PMID 10385606, 10385606.
- alpha-tocopheryl hydroquinone + ubiquinone <-> alpha-tocopheryl quinone + ubiquinol in the cytosol. MAR03047 (EC 1.14.99.10), no gene assigned. PMID 9223282.
- alpha-tocopherol + H+ + NADPH + O2 -> 13-hydroxy-alpha-tocopherol + H2O + NADP+ in the endoplasmic reticulum. MAR06477 (EC 1.14.13.30), encoded by CYP4F2 or CYP4F22 or CYP4F3. PMID 11997390.
- 13-hydroxy-alpha-tocopherol + H+ + 2 NADPH + 2 O2 -> 13-carboxy-alpha-tocopherol + 3 H2O + 2 NADP+ in the endoplasmic reticulum. MAR06479 (EC 1.14.13.30), encoded by CYP4F2 or CYP4F22 or CYP4F3. PMID 11997390.
- 13-carboxy-alpha-tocopherol + ATP + CoA + 2 H2O + NAD+ + O2 -> 11-carboxy-alpha-chromanol + AMP + 2 H+ + H2O2 + NADH + PPi + propanoyl-CoA in the mitochondria. MAR06482, no gene assigned.
- 11-carboxy-alpha-chromanol + ATP + CoA + 2 H2O + NAD+ + O2 -> 9-carboxy-alpha-chromanol + acetyl-CoA + AMP + 2 H+ + H2O2 + NADH + PPi in the mitochondria. MAR06484 (EC 1.1.1.35, 1.3.3.6, 2.3.1.154, 2.3.1.16, 3.1.2.2, 4.2.1.17, 5.1.99.4, 6.2.1.-), encoded by (SLC27A2 and ACOT8) or (HSD17B10 and ACAA1) or (HADHB and HADHA) or (HADH and SLC27A2) or SLC27A3 or AMACR or ACOT4 or ACOX3 or ACSF2 or ACOT7 or HSD17B4 or ACOX1 or ECHS1 or SLC27A1 or AASDH or ACSF3 or ACOT2 or ACAA2 or SLC27A4 or BAAT.
- 9-carboxy-alpha-chromanol + ATP + CoA + 2 H2O + NAD+ + O2 -> 7-carboxy-alpha-chromanol + AMP + 2 H+ + H2O2 + NADH + PPi + propanoyl-CoA in the mitochondria. MAR06486 (EC 1.1.1.35, 1.3.3.6, 2.3.1.154, 2.3.1.16, 3.1.2.2, 4.2.1.17, 5.1.99.4, 6.2.1.-), encoded by (SLC27A2 and ACOT8) or (HSD17B10 and ACAA1) or (HADHB and HADHA) or (HADH and SLC27A2) or SLC27A3 or AMACR or ACOT4 or ACOX3 or ACSF2 or ACOT7 or HSD17B4 or ACOX1 or ECHS1 or SLC27A1 or AASDH or ACSF3 or ACOT2 or ACAA2 or SLC27A4 or BAAT.
- 7-carboxy-alpha-chromanol + ATP + CoA + 2 H2O + NAD+ + O2 -> 5-carboxy-alpha-chromanol + acetyl-CoA + AMP + 2 H+ + H2O2 + NADH + PPi in the mitochondria. MAR06488, no gene assigned.
- H2O + 7,8-Epoxy-8Alpha-Hydroperoxytocopherone <-> H2O2 + 5,6-Epoxy-Alpha-Tocopheryl Quinone in the cytosol. MAR03049 (EC 1.14.14.1), no gene assigned. PMID 10385606.
- H2O + 4Alpha,5-Epoxy-8Alpha-Hydroperoxytocopherone <-> H2O2 + 2,3-Epoxy-Alpha-Tocopheryl Quinone in the cytosol. MAR03050, no gene assigned. PMID 10385606.
- gamma-carboxyethyl-hydroxychroman + UDP-glucuronate -> gamma-CEHC-glucuronide + UDP in the cytosol. MAR06490 (EC 2.4.1.17), encoded by (UGT1A6 and UGT1A1) or UGT2B4 or UGT3A2. PMID 10191290.
- gamma-CEHC-glucuronide + H2O <-> gamma-carboxyethyl-hydroxychroman + glucuronate + H+ in the cytosol. MAR06492 (EC 3.2.1.31), encoded by GUSB or KL. PMID 10191290, 10191290.
- 3-carboxy-alpha-chromanol + UDP-glucuronate -> alpha-CEHC-glucuronide + UDP in the cytosol. MAR06495 (EC 2.4.1.17), encoded by (UGT1A6 and UGT1A1) or UGT2B4 or UGT3A2. PMID 10191290.
- alpha-CEHC-glucuronide + H2O -> 3-carboxy-alpha-chromanol + glucuronate + H+ in the cytosol. MAR06496 (EC 3.2.1.31), encoded by GUSB or KL. PMID 10191290, 11818531, 11087858, 10690708.

Genes: CYP4F2, CYP4F22, CYP4F3, SLC27A2, ACOT8, HSD17B10, ACAA1, HADHB, HADHA, HADH, SLC27A3, AMACR, ACOT4, ACOX3, ACSF2, ACOT7, HSD17B4, ACOX1, ECHS1, SLC27A1, AASDH, ACSF3, ACOT2, ACAA2, SLC27A4, BAAT, ECI1, ECI2, DECR1, DECR2, UGT1A6, UGT1A1, UGT2B4, UGT3A2, GUSB, KL

Subsystem: Vitamin E metabolism